Gut microbiome atlas model msp_0087: Galactose metabolism
Organism: Lachnospira pectinoschiza (metagenomic species pangenome msp_0087)
20 reactions.
The model file names no subsystems; reactions are grouped by the subsystem or pathway that their identifiers have in BiGG, VMH, KEGG or MetaCyc, so a group may be only a fragment of its pathway.

reaction | equation | compartment | EC | gene rule | PMID
rxn00214: UDPglucose 4-epimerase | UDP-glucose ⇌ UDP-galactose | cytosol | 5.1.3.2 | - | -
rxn00358: UDP-D-galactopyranose furanomutase | UDP-galactose ⇌ UDP-D-galacto-1,4-furanose | cytosol | 5.4.99.9 | - | -
rxn00701: UDPglucose:alpha-D-galactose-1-phosphate uridylyltransferase | UDP-glucose + D-Galactose 1-phosphate ⇌ UDP-galactose + Glucose-1-phosphate | cytosol | 2.7.7.12 | - | -
rxn00819: Galactosylglycerol galactohydrolase | H2O + Galactosylglycerol → Glycerol + Galactose | cytosol | 3.2.1.22 | - | -
rxn00808: ATP:D-galactose 1-phosphotransferase | ATP + Galactose → ADP + D-Galactose 1-phosphate | cytosol | 2.7.1.6 | - | -
rxn00890: 1-alpha-D-Galactosyl-myo-inositol galactohydrolase | H2O + Galactinol → Galactose + L-Inositol | cytosol | 3.2.1.22 | - | -
rxn00977: Epimelibiose galactohydrolase | H2O + Epimelibiose → Galactose + D-Mannose | cytosol | 3.2.1.22 | - | -
rxn02093: Melibiitol galactohydrolase | H2O + Melibiitol → Galactose + Sorbitol | cytosol | 3.2.1.22 | - | -
rxn02318: D-Galactose 6-phosphate ketol-isomerase | 6-Phospho-D-galactose ⇌ D-Tagatose 6-phosphate | cytosol | 5.3.1.26 | - | -
rxn02314: ATP:D-tagatose-6-phosphate 1-phosphotransferase | ATP + D-Tagatose 6-phosphate → ADP + D-Tagatose 1,6-biphosphate | cytosol | 2.7.1.11, 2.7.1.144, 2.7.1.145, 2.7.1.56 | - | -
rxn02317: ITP:D-Tagatose 6-phosphate 1-phosphotransferase | ITP + D-Tagatose 6-phosphate ⇌ IDP + D-Tagatose 1,6-biphosphate | cytosol | 2.7.1.11 | - | -
rxn02315: CTP:D-Tagatose 6-phosphate 1-phosphotransferase | CTP + D-Tagatose 6-phosphate → CDP + D-Tagatose 1,6-biphosphate | cytosol | 2.7.1.11 | - | -
rxn02316: UTP:D-Tagatose 6-phosphate 1-phosphotransferase | UTP + D-Tagatose 6-phosphate → UDP + D-Tagatose 1,6-biphosphate | cytosol | 2.7.1.11 | - | -
rxn02596: a-galactosidase (stachyose) | H2O + Stachyose → Galactose + Melitose | cytosol | 3.2.1.22 | - | -
rxn00818: Raffinose galactohydrolase | H2O + Melitose → Sucrose + Galactose | cytosol | 3.2.1.22 | - | -
rxn00575: alpha-D-Glucoside glucohydrolase | H2O + Sucrose → D-Glucose + D-Fructose | cytosol | 3.2.1.20, 3.2.1.26, 3.2.1.48 | - | -
rxn03838 | H2O + Manninotriose → Galactose + Melibiose | cytosol | 3.2.1.22 | - | -
rxn00817: alpha-D-Glucoside glucohydrolase | H2O + Melibiose → D-Glucose + Galactose | cytosol | 3.2.1.20, 3.2.1.22 | - | -
rxn11878: Protein-N(pai)-phosphohistidine:N-Acetyl-D-galactosamine | H+ + N-Acetyl-D-chondrosamine + Protein N-pros-phosphohistidine → N-Acetyl-D-galactosamine 6-phosphate + Protein histidine | cytosol | 2.7.1.69 | - | -
rxn03504: N-Acetyl-D-galactosamine 6-phosphate amidohydrolase | H2O + N-Acetyl-D-galactosamine 6-phosphate → Acetate + D-Galactosamine 6-phosphate | cytosol | 3.5.1.25 | - | -